Lactobacillus curvatus strain RI-406 (Tjmoutinho/Lactobacillus): Lysine biosynthesis
Organism: Latilactobacillus curvatus
3 reactions.
The model file names no subsystems; reactions are grouped by the subsystem or pathway that their identifiers have in BiGG, VMH, KEGG or MetaCyc, so a group may be only a fragment of its pathway.

reaction | equation | compartment | EC | gene rule | PMID
rxn03012 | L-2-Amino-6-oxopimelate → H2O + H+ + tetrahydrodipicolinate | cytosol | 3.5.99.- | - | -
UDP-N-acetylmuramoyl-L-alanyl-D-glutamate:(L)-meso-2,6-diaminoheptanedioate gamma-ligase (ADP-forming) | ATP + meso-2,6-Diaminopimelate + UDP-N-acetylmuramoyl-L-alanyl-D-glutamate → ADP + Phosphate + H+ + UDP-N-acetylmuramoyl-L-alanyl-D-gamma-glutamyl-meso-2-6-diaminopimelate | cytosol | 6.3.2.13 | - | -
UDP-N-acetylmuramoyl-L-alanyl-D-glutamyl-meso-2,6-diaminoheptanedioate:D-alanyl-D-alanine ligase(ADP-forming) | ATP + Ala-Ala + UDP-N-acetylmuramoyl-L-alanyl-D-gamma-glutamyl-meso-2-6-diaminopimelate → ADP + Phosphate + H+ + UDP-N-acetylmuramoyl-L-alanyl-D-glutamyl-6-carboxy-L-lysyl-D-alanyl- D-alanine | cytosol | 6.3.2.10, 6.3.2.15 | - | -